SRR9206118.asm1 (Gibbons-Lab/2021_microbiome_course_data): Cofactor and Prosthetic Group Biosynthesis
Organism: an organism or community that the file does not name
125 reactions and 107 genes.
The model file names no subsystems; reactions are grouped by the subsystem or pathway that their identifiers have in BiGG, VMH, KEGG or MetaCyc, so a group may be only a fragment of its pathway.

- Chorismate + L-Glutamine -> 4-amino-4-deoxychorismate + L-Glutamate in the cytosol. 4-amino-4-deoxychorismate synthase (EC 2.6.1.85), encoded by k141_127_10 or k141_183_44 or k141_183_45 or (k141_127_10 and k141_183_44) or (k141_149_20 and k141_183_44) or (k141_183_44 and k141_183_45).
- 4-amino-4-deoxychorismate -> 4-Aminobenzoate + H+ + Pyruvate in the cytosol. 4-aminobenzoate synthase (EC 4.1.3.38), encoded by k141_127_10 or k141_132_33 or k141_149_20 or k141_183_44.
- 4-Aminobenzoate + 6-hydroxymethyl-dihydropterin pyrophosphate -> Dihydropteroate + Diphosphate in the cytosol. Dihydropteroate synthase (EC 2.5.1.15), encoded by k141_156_64.
- ATP + Dihydropteroate + L-Glutamate -> ADP + 7,8-Dihydrofolate + H+ + Phosphate in the cytosol. Dihydrofolate synthase (EC 6.3.2.12, 6.3.2.17), encoded by k141_83_21.
- 7,8-Dihydrofolate + H+ + Nicotinamide adenine dinucleotide phosphate - reduced <-> Nicotinamide adenine dinucleotide phosphate + 5,6,7,8-Tetrahydrofolate in the cytosol. Dihydrofolate reductase (EC 1.5.1.3), encoded by k141_35_89 or k141_95_57 or k141_95_58.
- Glyceraldehyde 3-phosphate + H+ + Pyruvate -> CO2 + 1-deoxy-D-xylulose 5-phosphate in the cytosol. 1-deoxy-D-xylulose 5-phosphate synthase (EC 2.2.1.7), encoded by k141_107_88 or k141_180_42.
- 1-deoxy-D-xylulose 5-phosphate + H+ + Nicotinamide adenine dinucleotide phosphate - reduced -> 2-C-methyl-D-erythritol 4-phosphate + Nicotinamide adenine dinucleotide phosphate in the cytosol. 1-deoxy-D-xylulose reductoisomerase (EC 1.1.1.267), encoded by k141_174_3.
- 2-C-methyl-D-erythritol 4-phosphate + CTP + H+ -> 4-(cytidine 5'-diphospho)-2-C-methyl-D-erythritol + Diphosphate in the cytosol. 2-C-methyl-D-erythritol 4-phosphate cytidylyltransferase (EC 2.7.7.60), encoded by k141_126_17 or k141_30_6 or k141_75_3.
- 4-(cytidine 5'-diphospho)-2-C-methyl-D-erythritol + ATP -> 2-phospho-4-(cytidine 5'-diphospho)-2-C-methyl-D-erythritol + ADP + H+ in the cytosol. 4-(cytidine 5'-diphospho)-2-C-methyl-D-erythritol kinase (EC 2.7.1.148), encoded by k141_103_65.
- 2-phospho-4-(cytidine 5'-diphospho)-2-C-methyl-D-erythritol -> 2-C-methyl-D-erythritol 2,4-cyclodiphosphate + CMP in the cytosol. 2-C-methyl-D-erythritol 2,4-cyclodiphosphate synthase (EC 4.6.1.12), encoded by k141_75_3.
- 2-C-methyl-D-erythritol 2,4-cyclodiphosphate + Nicotinamide adenine dinucleotide - reduced -> 1-hydroxy-2-methyl-2-(E)-butenyl 4-diphosphate + H2O + Nicotinamide adenine dinucleotide in the cytosol. 2C-methyl-D-erythritol 2,4 cyclodiphosphate dehydratase, encoded by k141_184_2.
- 1-hydroxy-2-methyl-2-(E)-butenyl 4-diphosphate + H+ + Nicotinamide adenine dinucleotide - reduced -> Dimethylallyl diphosphate + H2O + Nicotinamide adenine dinucleotide in the cytosol. 1-hydroxy-2-methyl-2-(E)-butenyl 4-diphosphate reductase (dmpp) (EC 1.17.1.2), encoded by k141_166_45 or k141_95_44.
- Dimethylallyl diphosphate + Isopentenyl diphosphate -> Geranyl diphosphate + Diphosphate in the cytosol. Dimethylallyltranstransferase (EC 2.5.1.1), encoded by k141_101_6 or k141_95_47.
- Geranyl diphosphate + Isopentenyl diphosphate -> Farnesyl diphosphate + Diphosphate in the cytosol. Geranyltranstransferase (EC 2.5.1.10), encoded by k141_101_6 or k141_153_20 or k141_95_47.
- Farnesyl diphosphate + 5 Isopentenyl diphosphate -> All-trans-Octaprenyl diphosphate + 5 Diphosphate in the cytosol. Octaprenyl pyrophosphate synthase (EC 2.5.1.90), encoded by k141_101_6.
- 1,4-Dihydroxy-2-naphthoate + H+ + All-trans-Octaprenyl diphosphate -> 2-Demethylmenaquinol 8 + CO2 + Diphosphate in the cytosol. 1,4-dihydroxy-2-naphthoate octaprenyltransferase (EC 2.5.1.74), encoded by k141_95_93.
- 2-Demethylmenaquinol 8 + S-Adenosyl-L-methionine -> S-Adenosyl-L-homocysteine + H+ + Menaquinol 8 in the cytosol. S-adenosylmethione:2-demthylmenaquinole methyltransferase (menaquinone 8) (EC 2.1.1.163), encoded by k141_43_14.
- Farnesyl diphosphate + 8 Isopentenyl diphosphate + H+ -> 8 Diphosphate + Undecaprenyl diphosphate in the cytosol. Undecaprenyl diphosphate synthase (EC 2.5.1.31), encoded by k141_153_20 or (k141_101_6 and k141_153_20).
- 1-hydroxy-2-methyl-2-(E)-butenyl 4-diphosphate + H+ + Nicotinamide adenine dinucleotide - reduced -> H2O + Isopentenyl diphosphate + Nicotinamide adenine dinucleotide in the cytosol. 1-hydroxy-2-methyl-2-(E)-butenyl 4-diphosphate reductase (ipdp) (EC 1.17.1.2), encoded by k141_166_45.
- 1-deoxy-D-xylulose 5-phosphate + Nicotinamide adenine dinucleotide + O-Phospho-4-hydroxy-L-threonine -> CO2 + 2 H2O + H+ + Nicotinamide adenine dinucleotide - reduced + Pyridoxine 5'-phosphate + Phosphate in the cytosol. Pyridoxine 5'-phosphate synthase, encoded by k141_83_14 or (k141_126_22 and k141_83_14).
- O2 + Pyridoxine 5'-phosphate -> Hydrogen peroxide + Pyridoxal 5'-phosphate in the cytosol. Pyridoxine 5'-phosphate oxidase (EC 1.4.3.5), encoded by k141_18_4.
- D-Alanine + Pyridoxal 5'-phosphate -> Pyridoxamine 5'-phosphate + Pyruvate in the cytosol. D-alanine transaminase, encoded by k141_88_24.
- H2O + Pyridoxamine 5'-phosphate -> Phosphate + Pyridoxamine in the cytosol. Hypothetical enyme (EC 3.1.3.74), no gene assigned.
- ATP + Pyridoxamine -> ADP + H+ + Pyridoxamine 5'-phosphate in the cytosol. Pyridoxamine kinase (EC 2.7.1.35), encoded by k141_128_11.
- H2O + O2 + Pyridoxamine 5'-phosphate -> Hydrogen peroxide + Ammonium + Pyridoxal 5'-phosphate in the cytosol. Pyridoxamine 5'-phosphate oxidase (EC 1.4.3.5), encoded by k141_18_4.
- L-Alanine + Pyridoxal 5'-phosphate -> Pyridoxamine 5'-phosphate + Pyruvate in the cytosol. Alanine transaminase, encoded by k141_88_24.
- H2O + Pyridoxal 5'-phosphate -> Phosphate + Pyridoxal in the cytosol. Pyridoxal 5-phosphate phosphatase (EC 3.1.3.74), encoded by k141_149_19.
- H2O + Pyridoxine 5'-phosphate -> Phosphate + Pyridoxine in the cytosol. Pyridoxine 5-phosphate phosphatase (EC 3.1.3.74), encoded by k141_149_19.
- ATP + Pyridoxine -> ADP + H+ + Pyridoxine 5'-phosphate in the cytosol. Pyridoxine kinase (EC 2.7.1.35), encoded by k141_128_11.
- ATP + L-Cysteine + 1-deoxy-D-xylulose 5-phosphate + L-Tyrosine -> 4-Hydroxy-benzyl alcohol + 4-Methyl-5-(2-phosphoethyl)-thiazole + L-Alanine + AMP + CO2 + H2O + H+ + Diphosphate in the cytosol. Thiazole phosphate synthesis, encoded by k141_104_33 or k141_151_22 or k141_98_61 or k141_98_64 or (k141_151_22 and k141_98_61) or (k141_151_22 and k141_98_64) or (k141_98_61 and k141_98_63 and k141_98_64) or (k141_98_59 and k141_98_61 and k141_98_63 and k141_98_64).
- 2-Methyl-4-amino-5-hydroxymethylpyrimidine diphosphate + 4-Methyl-5-(2-phosphoethyl)-thiazole + H+ -> Diphosphate + Thiamin monophosphate in the cytosol. Thiamine-phosphate diphosphorylase (EC 2.5.1.3), encoded by k141_127_32 or k141_98_60.
- ATP + Thiamin monophosphate -> ADP + Thiamine diphosphate in the cytosol. Thiamine-phosphate kinase (EC 2.7.4.16), encoded by k141_22_12.
- 2-Oxoglutarate + H+ + Thiamine diphosphate -> CO2 + Succinate semialdehyde-thiamin diphosphate anion in the cytosol. 2-oxoglutarate decarboxylase (EC 4.1.1.71), encoded by k141_149_21.
- Isochorismate + Succinate semialdehyde-thiamin diphosphate anion -> 2-Succinyl-6-hydroxy-2,4-cyclohexadiene-1-carboxylate + Pyruvate + Thiamine diphosphate in the cytosol. 2-succinyl-6-hydroxy-2,4-cyclohexadiene 1-carboxylate synthase, encoded by k141_149_21.
- 2-Succinyl-6-hydroxy-2,4-cyclohexadiene-1-carboxylate -> H2O + O-Succinylbenzoate in the cytosol. O-succinylbenzoate-CoA synthase (EC 4.2.1.113), no gene assigned.
- ATP + Coenzyme A + O-Succinylbenzoate -> AMP + Diphosphate + O-Succinylbenzoyl-CoA in the cytosol. O-succinylbenzoate-CoA ligase (EC 6.2.1.26), encoded by k141_68_42.
- H+ + O-Succinylbenzoyl-CoA -> 1,4-dihydroxy-2-napthoyl-CoA + H2O in the cytosol. 1,4-dihydroxy-2-napthoyl-CoA synthase, encoded by k141_149_22.
- 1,4-dihydroxy-2-napthoyl-CoA + H2O -> Coenzyme A + 1,4-Dihydroxy-2-naphthoate + H+ in the cytosol. 1,4-dihydroxy-2-napthoyl-CoA thioesterase, encoded by k141_149_19.
- O-Succinylbenzoyl-CoA -> Coenzyme A + 1,4-Dihydroxy-2-naphthoate in the cytosol. Naphthoate synthase (EC 4.1.3.36), encoded by k141_149_22.
- H2O + Thiamine diphosphate -> H+ + Phosphate + Thiamin monophosphate in the cytosol. Thiamin pyrophosphatase (EC 3.6.1.-, 3.6.1.15), encoded by k141_25_13.
- L-Alanine + H+ + Pimeloyl-CoA <-> 8-Amino-7-oxononanoate + CO2 + Coenzyme A in the cytosol. 8-amino-7-oxononanoate synthase (EC 2.3.1.47), encoded by k141_107_121 or k141_107_48 or k141_64_153.
- 8-Amino-7-oxononanoate + S-Adenosyl-L-methionine <-> S-Adenosyl-4-methylthio-2-oxobutanoate + 7,8-Diaminononanoate in the cytosol. Adenosylmethionine-8-amino-7-oxononanoate transaminase (EC 2.6.1.62), encoded by k141_107_49.
- ATP + CO2 + 7,8-Diaminononanoate -> ADP + Dethiobiotin + 3 H+ + Phosphate in the cytosol. Dethiobiotin synthase (EC 6.3.3.3), encoded by k141_107_45.
- L-Cysteine + Dethiobiotin <-> L-Alanine + Biotin + 2 H+ in the cytosol. Biotin synthase (ala-L producing), encoded by k141_107_49.
- Dethiobiotin + 2 Sulfur <-> Biotin + Hydrogen sulfide in the cytosol. Biotin synthase (EC 2.8.1.6), encoded by k141_104_32 or k141_107_49.
- S-Adenosyl-L-methionine + Dethiobiotin + Sulfur -> Biotin + 5'-Deoxyadenosine + H+ + L-Methionine in the cytosol. Biotin synthase (EC 2.8.1.6), encoded by k141_107_49.
- 5'-Deoxyadenosine + H2O -> 5'-deoxyribose + Adenine in the cytosol. 5'-deoxyadenosine nuclosidase, no gene assigned.
- 2 S-Adenosyl-L-methionine + Dethiobiotin + Sulfur -> Biotin + 2 5'-Deoxyadenosine + 2 L-Methionine in the cytosol. DTBTST, encoded by k141_107_49.
- ATP + L-Glutamate + TRNA (Glu) -> AMP + L-Glutamyl-tRNA(Glu) + Diphosphate in the cytosol. Glutamyl-tRNA synthetase (EC 6.1.1.17, 6.1.1.24), encoded by k141_68_5 or k141_92_18.
- L-Glutamyl-tRNA(Glu) + H+ + Nicotinamide adenine dinucleotide phosphate - reduced -> L-Glutamate 1-semialdehyde + Nicotinamide adenine dinucleotide phosphate + TRNA (Glu) in the cytosol. Glutamyl-tRNA reductase (EC 1.2.1.70), no gene assigned.
- L-Glutamate 1-semialdehyde <-> 5-Amino-4-oxopentanoate in the cytosol. Glutamate-1-semialdehyde aminotransferase (EC 5.4.3.8), no gene assigned.
- 2 5-Amino-4-oxopentanoate -> 2 H2O + H+ + Porphobilinogen in the cytosol. Porphobilinogen synthase (EC 4.2.1.24), no gene assigned.
- L-Glutamate + 2-Oxo-3-hydroxy-4-phosphobutanoate <-> 2-Oxoglutarate + O-Phospho-4-hydroxy-L-threonine in the cytosol. O-Phospho-4-hydroxy-L-threonine:2-oxoglutarate aminotransferase (EC 2.6.1.52), encoded by k141_167_56.
- 2-Oxoglutarate + H+ + Isochorismate -> 2-succinyl-5-enolpyruvyl-6-hydroxy-3-cyclohexene-1-carboxylate + CO2 in the cytosol. 2-succinyl-5-enolpyruvyl-6-hydroxy-3-cyclohexene-1-carboxylate synthase (EC 2.2.1.9), encoded by k141_149_21.
- 2-succinyl-5-enolpyruvyl-6-hydroxy-3-cyclohexene-1-carboxylate -> 2-Succinyl-6-hydroxy-2,4-cyclohexadiene-1-carboxylate + Pyruvate in the cytosol. 2-succinyl-6-hydroxy-2,4-cyclohexadiene 1-carboxylate synthase (EC 4.2.99.20), encoded by k141_149_21.
- H2O + O-Phospho-4-hydroxy-L-threonine -> 4-Hydroxy-L-threonine + Phosphate in the cytosol. 4-Hydroxy-L-threonine synthase (EC 4.2.3.1), encoded by k141_142_20.
- 4-Hydroxy-L-threonine + ATP -> ADP + H+ + O-Phospho-4-hydroxy-L-threonine in the cytosol. 4-Hydroxy-L-threonine kinase (EC 2.7.1), no gene assigned.
- 5-amino-1-(5-phospho-D-ribosyl)imidazole + H2O + Nicotinamide adenine dinucleotide -> 4-Amino-2-methyl-5-phosphomethylpyrimidine + 2 Formate + 3 H+ + Nicotinamide adenine dinucleotide - reduced in the cytosol. 4-amino-2-methyl-5-phosphomethylpyrimidine synthetase, encoded by k141_98_62.
- 4-Amino-2-methyl-5-phosphomethylpyrimidine + ATP -> 2-Methyl-4-amino-5-hydroxymethylpyrimidine diphosphate + ADP in the cytosol. Phosphomethylpyrimidine kinase (EC 2.7.4.7), encoded by k141_127_32 or k141_128_11.
- L-Aspartate + H+ -> Beta-Alanine + CO2 in the cytosol. Aspartate 1-decarboxylase (EC 4.1.1.11, 4.1.1.15), encoded by k141_166_10 or k141_60_46.
- Beta-Alanine + ATP + (R)-Pantoate -> AMP + H+ + (R)-Pantothenate + Diphosphate in the cytosol. Pantothenate synthase (EC 6.3.2.1), encoded by k141_166_9.
- ATP + (R)-Pantothenate -> D-4'-Phosphopantothenate + ADP + H+ in the cytosol. Pantothenate kinase (EC 2.7.1.33), no gene assigned.
- D-4'-Phosphopantothenate + CTP + L-Cysteine -> N-((R)-4-Phosphopantothenoyl)-L-cysteine + CMP + H+ + Diphosphate in the cytosol. Phosphopantothenate-cysteine ligase (EC 6.3.2.5), encoded by k141_107_130.
- N-((R)-4-Phosphopantothenoyl)-L-cysteine + H+ -> CO2 + Pantetheine 4'-phosphate in the cytosol. Phosphopantothenoylcysteine decarboxylase (EC 4.1.1.36), encoded by k141_107_130.
- ATP + H+ + Pantetheine 4'-phosphate -> Dephospho-CoA + Diphosphate in the cytosol. Pantetheine-phosphate adenylyltransferase (EC 2.7.7.3), encoded by k141_165_36 or k141_28_16.
- ATP + Dephospho-CoA -> ADP + Coenzyme A + H+ in the cytosol. Dephospho-CoA kinase (EC 2.7.1.24), encoded by k141_188_17.
- L-Aspartate + Ubiquinone-8 -> H+ + Iminoaspartate + Ubiquinol-8 in the cytosol. L-aspartate oxidase, encoded by k141_158_21.
- Dihydroxyacetone phosphate + Iminoaspartate -> 2 H2O + Phosphate + Quinolinate in the cytosol. Quinolinate synthase (EC 2.5.1.72), encoded by k141_170_9.
- 2 H+ + 5-Phospho-alpha-D-ribose 1-diphosphate + Quinolinate -> CO2 + Nicotinate D-ribonucleotide + Diphosphate in the cytosol. Nicotinate-nucleotide diphosphorylase (carboxylating) (EC 2.4.2.19), encoded by k141_18_20.
- L-Aspartate + Menaquinone 8 -> H+ + Iminoaspartate + Menaquinol 8 in the cytosol. L-aspartate oxidase, encoded by k141_158_21.
- L-Aspartate + Fumarate -> H+ + Iminoaspartate + Succinate in the cytosol. L-aspartate oxidase (EC 1.5.99), encoded by k141_158_21.
- L-Aspartate + O2 -> Hydrogen peroxide + H+ + Iminoaspartate in the cytosol. L-aspartate oxidase (EC 1.4.3.16), encoded by k141_158_21.
- ATP + Coenzyme A + Pimelate -> AMP + Pimeloyl-CoA + Diphosphate in the cytosol. 6-carboxyhexanoate-CoA ligase (EC 6.2.1.14), no gene assigned.
- D-Ribulose 5-phosphate -> 3,4-dihydroxy-2-butanone 4-phosphate + Formate in the cytosol. 3,4-Dihydroxy-2-butanone-4-phosphate synthase (EC 4.1.99.12), encoded by k141_125_8.
- 4-(1-D-Ribitylamino)-5-aminouracil + 3,4-dihydroxy-2-butanone 4-phosphate -> 6,7-Dimethyl-8-(1-D-ribityl)lumazine + 2 H2O + Phosphate in the cytosol. Riboflavin synthase (EC 2.5.1.78, 2.5.1.9), encoded by k141_19_21 or k141_92_10 or (k141_19_21 and k141_92_10).
- 2 6,7-Dimethyl-8-(1-D-ribityl)lumazine -> 4-(1-D-Ribitylamino)-5-aminouracil + Riboflavin C17H20N4O6 in the cytosol. Riboflavin synthase (EC 2.5.1.9), encoded by k141_19_21 or k141_92_10 or (k141_19_21 and k141_92_10).
- ATP + Riboflavin C17H20N4O6 -> ADP + FMN C17H19N4O9P + H+ in the cytosol. Riboflavin kinase (EC 2.7.1.26), encoded by k141_184_28.
- ATP + FMN C17H19N4O9P + H+ -> Flavin adenine dinucleotide oxidized + Diphosphate in the cytosol. FMN adenylyltransferase (EC 2.7.7.2), encoded by k141_184_28.
- FMN C17H19N4O9P + H+ + Nicotinamide adenine dinucleotide phosphate - reduced -> Reduced FMN + Nicotinamide adenine dinucleotide phosphate in the cytosol. FMN reductase (EC 1.5.1.-, 1.5.1.38, 1.5.1.39), encoded by k141_107_79 or k141_183_29.
- 2,3-dihydroxybenzoylserine + H2O -> 2,3-Dihydroxybenzoate + L-Serine in the cytosol. 2,3-dihydroxybenzoylserine hydrolase, no gene assigned.
- 2,3-Dihydro-2,3-dihydroxybenzoate + Nicotinamide adenine dinucleotide <-> 2,3-Dihydroxybenzoate + H+ + Nicotinamide adenine dinucleotide - reduced in the cytosol. 2,3-dihydro-2,3-dihydroxybenzoate dehydrogenase (EC 1.3.1.28), encoded by k141_35_89.
- ATP + 1-deoxy-D-xylulose -> ADP + 1-deoxy-D-xylulose 5-phosphate + H+ in the cytosol. 1-Deoxy-D-xylulose kinase (EC 2.7.1), encoded by k141_127_34 or k141_96_25.
- D-Erythrose 4-phosphate + H2O + Nicotinamide adenine dinucleotide <-> 4-Phospho-D-erythronate + 2 H+ + Nicotinamide adenine dinucleotide - reduced in the cytosol. Erythrose 4-phosphate dehydrogenase (EC 1.2.1.72), encoded by k141_19_11.
- 4-Phospho-D-erythronate + Nicotinamide adenine dinucleotide <-> H+ + Nicotinamide adenine dinucleotide - reduced + 2-Oxo-3-hydroxy-4-phosphobutanoate in the cytosol. Erythronate 4-phosphate (4per) dehydrogenase (EC 1.1.1.290), encoded by k141_18_6 or k141_78_27.
- ATP + GDP -> AMP + H+ + Guanosine 3',5'-bis(diphosphate) in the cytosol. GDP diphosphokinase (EC 2.7.6.5), encoded by k141_159_26 or k141_98_9.
- H2O + Guanosine 3',5'-bis(diphosphate) -> GDP + Diphosphate in the cytosol. Guanosine-3',5'-bis(diphosphate) 3'-diphosphatase (EC 3.1.7.2), encoded by k141_159_26 or k141_166_50.
- Oxidized glutathione + H+ + Nicotinamide adenine dinucleotide phosphate - reduced <-> 2 Reduced glutathione + Nicotinamide adenine dinucleotide phosphate in the cytosol. Glutathione oxidoreductase (EC 1.8.1.7), encoded by k141_169_7 or k141_18_39.
- Reduced glutathione + H2O -> Cys Gly + L-Glutamate in the periplasm. Glutathione hydralase (periplasmic) (EC 3.4.19.13), no gene assigned.
- GTP + H2O -> 2-Amino-4-hydroxy-6-(erythro-1,2,3-trihydroxypropyl)dihydropteridine triphosphate + Formate + H+ in the cytosol. GTP cyclohydrolase I (EC 3.5.4.16), encoded by k141_126_9.
- 2-Amino-4-hydroxy-6-(erythro-1,2,3-trihydroxypropyl)dihydropteridine triphosphate + H2O -> Dihydroneopterin monophosphate + H+ + Diphosphate in the cytosol. Dihydroneopterin triphosphate pyrophosphatase (EC 3.6.1.67), encoded by k141_104_45 or k141_164_13 or k141_167_40 or k141_67_60.
- Dihydroneopterin monophosphate + H2O -> Dihydroneopterin + Phosphate in the cytosol. Dihydroneopterin monophosphate dephosphorylase (EC 3.6.1.-), encoded by k141_104_45 or k141_127_44 or k141_167_40 or k141_67_60.
- Dihydroneopterin <-> 6-hydroxymethyl dihydropterin + Glycolaldehyde in the cytosol. Dihydroneopterin aldolase reversible (EC 4.1.2.25), encoded by k141_94_3.
- 6-hydroxymethyl dihydropterin + ATP -> 6-hydroxymethyl-dihydropterin pyrophosphate + AMP + H+ in the cytosol. 6-hydroxymethyl-dihydropterin pyrophosphokinase (EC 2.7.6.3), encoded by k141_147_25 or k141_156_64.
- GTP + 3 H2O -> 2,5-Diamino-6-(ribosylamino)-4-(3H)-pyrimidinone 5'-phosphate + Formate + 2 H+ + Diphosphate in the cytosol. GTP cyclohydrolase II (25drapp) (EC 3.5.4.25), encoded by k141_125_8.
- 2,5-Diamino-6-(ribosylamino)-4-(3H)-pyrimidinone 5'-phosphate + H2O + H+ -> 5-Amino-6-(5'-phosphoribosylamino)uracil + Ammonium in the cytosol. Diaminohydroxyphosphoribosylaminopryrimidine deaminase (25drapp) (EC 3.5.4.26), encoded by k141_153_22.
- 5-Amino-6-(5'-phosphoribosylamino)uracil + H+ + Nicotinamide adenine dinucleotide phosphate - reduced -> 5-Amino-6-(5'-phosphoribitylamino)uracil + Nicotinamide adenine dinucleotide phosphate in the cytosol. 5-amino-6-(5-phosphoribosylamino)uracil reductase (EC 1.1.1.193), encoded by k141_153_22.
- 5-Amino-6-(5'-phosphoribitylamino)uracil + H2O -> 4-(1-D-Ribitylamino)-5-aminouracil + Phosphate in the cytosol. Pyrimidine phosphatase (EC 3.1.3.-, 3.1.3.104), encoded by k141_180_7 or (k141_19_21 and k141_92_10).
- ATP + GTP -> AMP + Guanosine 3'-diphosphate 5'-triphosphate + H+ in the cytosol. GTP diphosphokinase (EC 2.7.6.5), encoded by k141_159_26 or k141_98_9.
- Guanosine 3'-diphosphate 5'-triphosphate + H2O -> GTP + Diphosphate in the cytosol. Guanosine 3'-diphosphate 5'-triphosphate 3'-diphosphatase (EC 3.1.7.2), encoded by k141_159_26 or k141_166_50.
- 4-Methyl-5-(2-hydroxyethyl)-thiazole + ATP -> 4-Methyl-5-(2-phosphoethyl)-thiazole + ADP + H+ in the cytosol. Hydroxyethylthiazole kinase (EC 2.7.1.50), encoded by k141_104_33 or k141_98_60.
- 4-Amino-5-hydroxymethyl-2-methylpyrimidine + ATP -> 4-Amino-2-methyl-5-phosphomethylpyrimidine + ADP + H+ in the cytosol. Hydroxymethylpyrimidine kinase (ATP) (EC 2.7.1.49), encoded by k141_127_32.
- Chorismate <-> Isochorismate in the cytosol. Isochorismate synthase (EC 5.4.4.2), encoded by k141_127_10 or k141_149_20 or k141_149_21.
- H2O + Isochorismate -> 2,3-Dihydro-2,3-dihydroxybenzoate + Pyruvate in the cytosol. Isochorismatase (EC 3.3.2.1), no gene assigned.
- ATP + Lipoate + H+ -> Lipoyl-AMP + Diphosphate in the cytosol. Lipoate-ATP adenylate transferase (EC 2.7.7.63, 6.3.1.20), encoded by k141_66_28.
- Lipoyl-AMP -> AMP + Lipoate (protein bound) in the cytosol. Lipoyl-adenylate protein ligase, encoded by k141_66_28.
- ATP + L-Threonine -> ADP + H+ + L-Threonine O-3-phosphate in the cytosol. L threonine kinase (EC 2.7.1.177), encoded by k141_68_28.
- 3-Methyl-2-oxobutanoate + H2O + 5,10-Methylenetetrahydrofolate -> 2-Dehydropantoate + 5,6,7,8-Tetrahydrofolate in the cytosol. 3-methyl-2-oxobutanoate hydroxymethyltransferase (EC 2.1.2.11), encoded by k141_98_11.
- 2-Dehydropantoate + H+ + Nicotinamide adenine dinucleotide phosphate - reduced -> Nicotinamide adenine dinucleotide phosphate + (R)-Pantoate in the cytosol. 2-dehydropantoate 2-reductase (EC 1.1.1.169), encoded by k141_95_32.
- H2O + Nicotinamide adenine dinucleotide -> AMP + 2 H+ + NMN in the cytosol. NAD diphosphatase (EC 3.6.1.22, 3.6.1.9), encoded by k141_18_37 or k141_1_3 or k141_64_129.
- ATP + H+ + NMN -> Nicotinamide adenine dinucleotide + Diphosphate in the cytosol. Nicotinamide-nucleotide adenylyltransferase (EC 2.7.7.1, 2.7.7.18), encoded by k141_95_144.
- H2O + NMN -> Ammonium + Nicotinate D-ribonucleotide in the cytosol. Nicotinamide-nucleotide amidase (EC 3.5.1.42), encoded by k141_64_104.
- ATP + Nicotinamide adenine dinucleotide -> ADP + H+ + Nicotinamide adenine dinucleotide phosphate in the cytosol. NAD kinase (EC 2.7.1.23), encoded by k141_126_23.
- ATP + Deamino-NAD+ + Ammonium -> AMP + H+ + Nicotinamide adenine dinucleotide + Diphosphate in the cytosol. NAD synthase (nh3) (EC 6.3.1.5, 6.3.5.1), encoded by k141_39_59.
- ATP + H2O + Nicotinate + 5-Phospho-alpha-D-ribose 1-diphosphate -> ADP + Nicotinate D-ribonucleotide + Phosphate + Diphosphate in the cytosol. Nicotinic acid mononucleotide pyrophosphorylase (EC 6.3.4.21), encoded by k141_69_21.
- ATP + N Ribosylnicotinamide -> ADP + H+ + NMN in the cytosol. Ribosylnicotinamide kinase (EC 2.7.1.22), no gene assigned.
- S-Adenosyl-L-methionine + Nicotinamide adenine dinucleotide phosphate - reduced + L-Tyrosine -> P-Cresol + 5'-Deoxyadenosine + Dehydroglycine + H+ + L-Methionine + Nicotinamide adenine dinucleotide phosphate in the cytosol. Tyrosine lyase (EC 4.1.99.19), encoded by k141_98_61.
- Hydroxymethylbilane -> H2O + Uroporphyrinogen III in the cytosol. Uroporphyrinogen-III synthase (EC 4.2.1.75), no gene assigned.
- 2 S-Adenosyl-L-methionine + Uroporphyrinogen III -> 2 S-Adenosyl-L-homocysteine + Dihydrosirohydrochlorin + H+ in the cytosol. Uroporphyrinogen methyltransferase (EC 2.1.1.107), encoded by k141_57_50.
- Dihydrosirohydrochlorin + Nicotinamide adenine dinucleotide -> H+ + Nicotinamide adenine dinucleotide - reduced + Sirohydrochlorin in the cytosol. Sirohydrochlorin dehydrogenase (NAD) (EC 1.3.1.76), encoded by k141_57_50.
- Fe2+ + Sirohydrochlorin -> 3 H+ + Siroheme in the cytosol. Sirohydrochlorin ferrochelatase (EC 4.99.1.4), encoded by k141_57_50.
- 4 H+ + Uroporphyrinogen III -> 4 CO2 + Coproporphyrinogen III in the cytosol. Uroporphyrinogen decarboxylase (uroporphyrinogen III) (EC 4.1.1.37), no gene assigned.
- Coproporphyrinogen III + 2 H+ + O2 -> 2 CO2 + 2 H2O + Protoporphyrinogen IX in the cytosol. Coproporphyrinogen oxidase (O2 required) (EC 1.3.3.3), encoded by k141_130_30.
- 1.5 O2 + Protoporphyrinogen IX -> 3 H2O + Protoporphyrin in the cytosol. Protoporphyrinogen oxidase (aerobic) (EC 1.3.3.4), encoded by k141_153_23.
- Fe2+ + Protoporphyrin -> 2 H+ + Protoheme in the cytosol. Ferrochelatase (EC 4.99.1.1), encoded by k141_167_125.
- 2 S-Adenosyl-L-methionine + Coproporphyrinogen III -> 2 CO2 + 2 5'-Deoxyadenosine + 2 L-Methionine + Protoporphyrinogen IX in the cytosol. Oxygen Independent coproporphyrinogen-III oxidase (EC 1.3.98.3, 1.3.99.22), encoded by k141_130_30.